# De Novo Triacylglycerol Biosynthesis TG(14:0/20:3(5Z,8Z,11Z)/20:4(5Z,8Z,11Z,14Z)) (SMP0064234, PW065244)

Organism: Mus musculus
Category: Metabolite Pathway / Metabolic
Propagated by homology from SMP0016535

## Reactions and transport
1. NADH + Dihydroxyacetone phosphate + Hydrogen Ion => NAD + Glycerol 3-phosphate; enzyme: Glycerol-3-phosphate dehydrogenase [NAD(+)], cytoplasmic (Gpd1)
2. Tetradecanoyl-CoA + Glycerol 3-phosphate => Coenzyme A + LPA(14:0/0:0); enzyme: Glycerol-3-phosphate acyltransferase 1, mitochondrial (Gpam)
3. Transport: LPA(14:0/0:0) [Mitochondrial Outer Membrane] => LPA(14:0/0:0) [Endoplasmic Reticulum Membrane]
4. LPA(14:0/0:0) + Meadoyl-CoA => Coenzyme A + PA(14:0/20:3(5Z,8Z,11Z)); enzyme: 1-acyl-sn-glycerol-3-phosphate acyltransferase beta (Agpat2)
5. Water + PA(14:0/20:3(5Z,8Z,11Z)) => DG(14:0/20:3(5Z,8Z,11Z)/0:0) + Phosphate; enzyme: Phosphatidate phosphatase LPIN1 (Lpin1)
6. Arachidonyl-CoA + DG(14:0/20:3(5Z,8Z,11Z)/0:0) => Coenzyme A + TG(14:0/20:3(5Z,8Z,11Z)/20:4(5Z,8Z,11Z,14Z)); enzyme: Diacylglycerol O-acyltransferase 1 (Dgat1)

## Linked pathways
Glycolysis via Dihydroxyacetone phosphate

## Proteins
Diacylglycerol O-acyltransferase 1 (Dgat1, Q9Z2A7); Glycerol-3-phosphate acyltransferase 1, mitochondrial (Gpam, Q61586); Phosphatidate phosphatase LPIN1 (Lpin1, Q91ZP3); 1-acyl-sn-glycerol-3-phosphate acyltransferase beta (Agpat2, Q8K3K7); Glycerol-3-phosphate dehydrogenase [NAD(+)], cytoplasmic (Gpd1, P13707)

## Metabolites
Arachidonyl-CoA; Coenzyme A; DG(14:0/20:3(5Z,8Z,11Z)/0:0); Dihydroxyacetone phosphate; Glycerol 3-phosphate; Hydrogen Ion; LPA(14:0/0:0); Meadoyl-CoA; NAD; NADH; PA(14:0/20:3(5Z,8Z,11Z)); Phosphate; TG(14:0/20:3(5Z,8Z,11Z)/20:4(5Z,8Z,11Z,14Z)); Tetradecanoyl-CoA; Water

## Summary
A triglyceride (TG, triacylglycerol, TAG, or triacylglyceride) is an ester derived from glycerol and three fatty acids. Triglycerides are the main constituents of body fat in humans and other animals, as well as vegetable fat. They are also present in the blood to enable the bidirectional transference of adipose fat and blood glucose from the liver, and are a major component of human skin oils (Wikipedia). De novo biosynthesis of triglycerides is also known as the phosphatidic acid pathway, and it is mainly associated with the liver and adipose tissue. All membrane-localized enzymes are coloured dark green in the image. First, dihydroxyacetone phosphate (or glycerone phosphate) from glycolysis is used by the cytosolic enzyme glycerol-3-phosphate dehydrogenase [NAD(+)] to synthesize sn-glycerol 3-phosphate. Second, the mitochondrial outer membrane enzyme glycerol-3-phosphate acyltransferase esterifies an acyl-group to the sn-1 position of sn-glycerol 3-phosphate to form 1-acyl-sn-glycerol 3-phosphate (lysophosphatidic acid or LPA). The next three steps are localized to the endoplasmic reticulum membrane. The enzyme 1-acyl-sn-glycerol-3-phosphate acyltransferase converts LPA into phosphatidic acid (1,2-diacyl-sn-glycerol 3-phosphate) by esterifying an acyl-group to the sn-2 position of the glycerol backbone. Next, magnesium-dependent phosphatidate phosphatase catalyzes the conversion of phosphatidic acid into diacylglycerol. Last, the enzyme diacylglycerol O-acyltransferase synthesizes triacylglycerol from diacylglycerol and a fatty acyl-CoA.

## References
PMID 8944226, PMID 3027100, PMID 3755721, PMID 3015943, PMID 11792863, PMID 11138012, PMID 16141072